# Peptidoglycan biosynthesis - Bradyrhizobium sp. ORS 285
KEGG pathway bro00550
Organism: Bradyrhizobium sp. ORS 285 (Prokaryotes > Bacteria > Alphaproteobacteria > Bradyrhizobium)
The steps and any description are KEGG's general ones. This genome's genes are matched to them by orthology.
Class: Metabolism > Glycan biosynthesis and metabolism

[Reactions]
* UDP-N-acetyl-alpha-D-glucosamine => UDP-N-acetyl-3-(1-carboxyvinyl)-D-glucosamine. Phosphoenolpyruvate + UDP-N-acetyl-alpha-D-glucosamine <=> UDP-N-acetyl-3-(1-carboxyvinyl)-D-glucosamine + Orthophosphate (R00660, EC 2.5.1.7). Catalysed by UDP-N-acetylglucosamine 1-carboxyvinyltransferase: murA (BRAD285_6706), murA (BRAD285_7671).
* UDP-N-acetyl-3-(1-carboxyvinyl)-D-glucosamine => UDP-N-acetylmuramate. UDP-N-acetylmuramate + NAD+ <=> UDP-N-acetyl-3-(1-carboxyvinyl)-D-glucosamine + NADH + H+ (R03191, EC 1.3.1.98). Catalysed by UDP-N-acetylmuramate dehydrogenase: murB (BRAD285_5621).
* UDP-N-acetylmuramate => UDP-N-acetylmuramoyl-L-alanine. ATP + UDP-N-acetylmuramate + L-Alanine <=> ADP + Orthophosphate + UDP-N-acetylmuramoyl-L-alanine (R03193, EC 6.3.2.8). Catalysed by UDP-N-acetylmuramate--alanine ligase: murC (BRAD285_5622).
* UDP-N-acetylmuramoyl-L-alanine => UDP-N-acetylmuramoyl-L-alanyl-D-glutamate. ATP + UDP-N-acetylmuramoyl-L-alanine + D-Glutamate <=> ADP + Orthophosphate + UDP-N-acetylmuramoyl-L-alanyl-D-glutamate (R02783, EC 6.3.2.9). Catalysed by UDP-N-acetylmuramoylalanine--D-glutamate ligase: murD (BRAD285_5627).
* UDP-N-acetylmuramoyl-L-alanyl-gamma-D-glutamyl-L-lysine + D-Alanyl-D-alanine => UDPMurNAc(oyl-L-Ala-D-gamma-Glu-L-Lys-D-Ala-D-Ala). ATP + UDP-N-acetylmuramoyl-L-alanyl-gamma-D-glutamyl-L-lysine + D-Alanyl-D-alanine <=> ADP + Orthophosphate + UDPMurNAc(oyl-L-Ala-D-gamma-Glu-L-Lys-D-Ala-D-Ala) (R04573, EC 6.3.2.10). Catalysed by UDP-N-acetylmuramoyl-tripeptide--D-alanyl-D-alanine ligase: murF (BRAD285_5629).
* UDPMurNAc(oyl-L-Ala-D-gamma-Glu-L-Lys-D-Ala-D-Ala) + di-trans,poly-cis-Undecaprenyl phosphate => MurAc(oyl-L-Ala-D-gamma-Glu-L-Lys-D-Ala-D-Ala)-diphospho-undecaprenol. UDPMurNAc(oyl-L-Ala-D-gamma-Glu-L-Lys-D-Ala-D-Ala) + di-trans,poly-cis-Undecaprenyl phosphate <=> UMP + MurAc(oyl-L-Ala-D-gamma-Glu-L-Lys-D-Ala-D-Ala)-diphospho-undecaprenol (R05629, EC 2.7.8.13). Catalysed by phospho-N-acetylmuramoyl-pentapeptide-transferase: mraY (BRAD285_5628).
* MurAc(oyl-L-Ala-D-gamma-Glu-L-Lys-D-Ala-D-Ala)-diphospho-undecaprenol => Undecaprenyl-diphospho-N-acetylmuramoyl-(N-acetylglucosamine)-L-alanyl-gamma-D-glutamyl-L-lysyl-D-alanyl-D-alanine. MurAc(oyl-L-Ala-D-gamma-Glu-L-Lys-D-Ala-D-Ala)-diphospho-undecaprenol + UDP-N-acetyl-alpha-D-glucosamine <=> Undecaprenyl-diphospho-N-acetylmuramoyl-(N-acetylglucosamine)-L-alanyl-gamma-D-glutamyl-L-lysyl-D-alanyl-D-alanine + UDP (R05662, EC 2.4.1.227). Catalysed by UDP-N-acetylglucosamine--N-acetylmuramyl-(pentapeptide) pyrophosphoryl-undecaprenol N-acetylglucosamine transferase: murG (BRAD285_5625).
* UDP-N-acetylmuramoyl-L-alanyl-D-glutamate => UDP-N-acetylmuramoyl-L-alanyl-gamma-D-glutamyl-meso-2,6-diaminopimelate. ATP + UDP-N-acetylmuramoyl-L-alanyl-D-glutamate + meso-2,6-Diaminoheptanedioate <=> ADP + Orthophosphate + UDP-N-acetylmuramoyl-L-alanyl-gamma-D-glutamyl-meso-2,6-diaminopimelate (R02788, EC 6.3.2.13). Catalysed by UDP-N-acetylmuramoyl-L-alanyl-D-glutamate--2,6-diaminopimelate ligase: murE (BRAD285_5630).
* UDP-N-acetylmuramoyl-L-alanyl-gamma-D-glutamyl-meso-2,6-diaminopimelate + D-Alanyl-D-alanine => UDP-N-acetylmuramoyl-L-alanyl-D-glutamyl-6-carboxy-L-lysyl-D-alanyl-D-alanine. ATP + UDP-N-acetylmuramoyl-L-alanyl-gamma-D-glutamyl-meso-2,6-diaminopimelate + D-Alanyl-D-alanine <=> ADP + Orthophosphate + UDP-N-acetylmuramoyl-L-alanyl-D-glutamyl-6-carboxy-L-lysyl-D-alanyl-D-alanine (R04617, EC 6.3.2.10). Catalysed by UDP-N-acetylmuramoyl-tripeptide--D-alanyl-D-alanine ligase: murF.
* UDP-N-acetylmuramoyl-L-alanyl-D-glutamyl-6-carboxy-L-lysyl-D-alanyl-D-alanine + di-trans,poly-cis-Undecaprenyl phosphate => Undecaprenyl-diphospho-N-acetylmuramoyl-L-alanyl-D-glutamyl-meso-2,6-diaminopimeloyl-D-alanyl-D-alanine. UDP-N-acetylmuramoyl-L-alanyl-D-glutamyl-6-carboxy-L-lysyl-D-alanyl-D-alanine + di-trans,poly-cis-Undecaprenyl phosphate <=> UMP + Undecaprenyl-diphospho-N-acetylmuramoyl-L-alanyl-D-glutamyl-meso-2,6-diaminopimeloyl-D-alanyl-D-alanine (R05630, EC 2.7.8.13). Catalysed by phospho-N-acetylmuramoyl-pentapeptide-transferase: mraY.
* Undecaprenyl-diphospho-N-acetylmuramoyl-L-alanyl-D-glutamyl-meso-2,6-diaminopimeloyl-D-alanyl-D-alanine => Undecaprenyl-diphospho-N-acetylmuramoyl-(N-acetylglucosamine)-L-alanyl-D-glutamyl-meso-2,6-diaminopimeloyl-D-alanyl-D-alanine. Undecaprenyl-diphospho-N-acetylmuramoyl-L-alanyl-D-glutamyl-meso-2,6-diaminopimeloyl-D-alanyl-D-alanine + UDP-N-acetyl-alpha-D-glucosamine <=> Undecaprenyl-diphospho-N-acetylmuramoyl-(N-acetylglucosamine)-L-alanyl-D-glutamyl-meso-2,6-diaminopimeloyl-D-alanyl-D-alanine + UDP (R05032, EC 2.4.1.227). Catalysed by UDP-N-acetylglucosamine--N-acetylmuramyl-(pentapeptide) pyrophosphoryl-undecaprenol N-acetylglucosamine transferase: murG.
* UDP-N-acetyl-3-(1-carboxyvinyl)-D-glucosamine => UDP-N-acetylmuramate. UDP-N-acetylmuramate + NADP+ <=> UDP-N-acetyl-3-(1-carboxyvinyl)-D-glucosamine + NADPH + H+ (R03192, EC 1.3.1.98). Catalysed by UDP-N-acetylmuramate dehydrogenase: murB.
* D-Alanine <=> D-Alanyl-D-alanine. ATP + 2 D-Alanine <=> ADP + Orthophosphate + D-Alanyl-D-alanine (R01150, EC 6.3.2.4). Catalysed by D-alanine-D-alanine ligase: ddlB (BRAD285_5620), ddlA (BRAD285_4512).
* trans,trans-Farnesyl diphosphate => di-trans,poly-cis-Undecaprenyl diphosphate. trans,trans-Farnesyl diphosphate + 8 Isopentenyl diphosphate <=> di-trans,poly-cis-Undecaprenyl diphosphate + 8 Diphosphate (R06447, EC 2.5.1.31). Catalysed by undecaprenyl diphosphate synthase: ispU (BRAD285_3238), uppS (BRAD285_7699).
* di-trans,poly-cis-Undecaprenyl diphosphate => di-trans,poly-cis-Undecaprenyl phosphate. di-trans,poly-cis-Undecaprenyl diphosphate + H2O <=> di-trans,poly-cis-Undecaprenyl phosphate + Orthophosphate (R05627, EC 3.6.1.27). Catalysed by undecaprenyl-diphosphatase: uppP (BRAD285_7402).

[Other genes on the map]
* mtgA (BRAD285_0022): Monofunctional biosynthetic peptidoglycan transglycosylase (Monofunctional TGase) [K03814; EC 2.4.99.28]
* BRAD285_7754: putative penicillin-binding protein pbpC/mrcB-like [K05366; EC 2.4.99.28, 3.4.16.4]
* BRAD285_3819: putative membrane carboxypeptidase/penicillin-binding protein; exported protein [K05366; EC 2.4.99.28, 3.4.16.4]
* BRAD285_4618: putative penicillin-binding protein (mrcA-like) [K05366; EC 2.4.99.28, 3.4.16.4]
* pbpC (BRAD285_3454): Penicillin-binding protein 1C (PBP-1C); Penicillin-insensitive transglycosylase (Peptidoglycan TGase)(N-terminal); Transpeptidase-like module (C-terminal) [K05367; EC 2.4.99.28]
* ftsI (BRAD285_5631): division-specific transpeptidase, penicillin-binding protein [K03587; EC 3.4.16.4]
* BRAD285_3548: putative Serine-type D-Ala-D-Ala carboxypeptidase [K07258; EC 3.4.16.4]
